Alternate Carbon Metabolism in an organism or community that the file does not name
Subsystem of iEcun (maureencarey/paradigm), a genome-scale metabolic model of an organism or community that the file does not name. It holds 19 reactions and 2 genes.
The model file names no subsystems; reactions are grouped by the subsystem or pathway that their identifiers have in BiGG, VMH, KEGG or MetaCyc, so a group may be only a fragment of its pathway.

1. Acetate-CoA ligase (ADP-forming) (ACCOAL), EC 6.2.1.13
   ATP + CoA + Propionate (n-C3:0) → ADP + Phosphate + Propanoyl-CoA  (cytoplasm)
   MetaNetX MNXR95221

2. L-fucose isomerase (ARABDI), EC 5.3.1.3
   D Arabinose → D-Ribulose  (cytoplasm)
   Rhea 13850, 13849; KEGG R01577; MetaNetX MNXR95909

3. Phosphofructokinase (PFK_2), EC 2.7.1.144, 2.7.1.11, 2.7.1.56
   ATP + D-Tagatose 6-phosphate → ADP + H+ + D-Tagatose 1,6-biphosphate  (cytoplasm)
   Rhea 12422, 12421; KEGG R03236; MetaNetX MNXR102509

4. 2,5-diketo-D-gluconate reductase (DKGLCNR1)
   2,5-diketo-D-gluconate + H+ + NADPH → 2-Dehydro-L-gulonate + NADP+  (cytoplasm)
   MetaNetX MNXR97489

5. Alcohol dehydrogenase (glycerol) (ALCD19), EC 1.1.1.21, 1.1.1.72
   D-Glyceraldehyde + H+ + NADH → Glycerol + NAD+  (cytoplasm)
   Rhea 30030, 30028; KEGG R01036; MetaNetX MNXR95709

6. Phosphoglucomutase (PGMT), EC 5.4.2.5, 5.4.2.8, 5.4.2.2
   D-Glucose 1-phosphate → D-Glucose 6-phosphate  (cytoplasm)
   KEGG R08639; MetaNetX MNXR102548

7. Alpha,alpha-trehalose-phosphate synthase (UDP-forming) (TRE6PS), EC 2.4.1.15
   D-Glucose 6-phosphate + UDPglucose → H+ + Alpha,alpha'-Trehalose 6-phosphate + UDP  (cytoplasm)
   Rhea 18891, 18892; KEGG R06043, R00836; MetaNetX MNXR143415

8. Trehalose-phosphatase (TRE6PP), EC 3.1.3.12
   H2O + Alpha,alpha'-Trehalose 6-phosphate → Phosphate + Trehalose  (cytoplasm)
   Rhea 23422, 23421; KEGG R02778, R06228; MetaNetX MNXR104926

9. Alpha,alpha-trehalase (TREH), EC 3.2.1.28
   H2O + Trehalose → 2 D-Glucose  (cytoplasm)
   Rhea 20869, 20870; KEGG R00010, R06103; MetaNetX MNXR95163

10. Phosphomannomutase (PMANM), EC 5.4.2.8
   D-Mannose 1-phosphate → D-Mannose 6-phosphate  (cytoplasm)
   Rhea 11143, 11140; KEGG R01818; MetaNetX MNXR101729

11. Mannose-6-phosphate isomerase (MAN6PI), EC 5.3.1.8
   D-Mannose 6-phosphate → D-Fructose 6-phosphate  (cytoplasm)
   KEGG R01819; MetaNetX MNXR101382

12. Phosphopentomutase (PPM), EC 5.4.2.7, 5.4.2.2
   Alpha-D-Ribose 1-phosphate → Alpha-D-Ribose 5-phosphate  (cytoplasm)
   MetaNetX MNXR103115

13. Galactokinase (GALKr), EC 2.7.1.6
   ATP + D-Galactose → ADP + Alpha-D-Galactose 1-phosphate + H+  (cytoplasm)
   Genes: AEWQ_081460
   Rhea 13554, 13556; KEGG R01092; MetaNetX MNXR99985

14. Allose 6-phosphate isomerase (ALLPI), EC 5.3.1.6
   D-Allose 6-phosphate → Allulose 6-phosphate  (cytoplasm)
   Genes: AEWQ_100060
   Rhea 28433, 28431; KEGG R09030; MetaNetX MNXR95766

15. Phosphopentomutase 2 (deoxyribose) (PPM2), EC 5.4.2.7
   2-Deoxy-D-ribose 1-phosphate → 2-Deoxy-D-ribose 5-phosphate  (cytoplasm)
   Rhea 27661, 27660; KEGG R02749; MetaNetX MNXR103116

16. Deoxyribose-phosphate aldolase (DRPA), EC 4.1.2.4
   2-Deoxy-D-ribose 5-phosphate → Acetaldehyde + Glyceraldehyde 3-phosphate  (cytoplasm)
   Rhea 12822, 12821; KEGG R01066; MetaNetX MNXR97787

17. Aldehyde dehydrogenase (acetaldehyde, NADP) (ALDD2y), EC 1.2.1.4, 1.2.1.-, 1.2.1.5
   Acetaldehyde + H2O + NADP+ → Acetate + 2 H+ + NADPH  (cytoplasm)
   Rhea 25298, 25300; KEGG R00711; MetaNetX MNXR95750

18. Allantoate amidohydrolase (ALLTAMH), EC 3.5.3.9
   Allantoate + 2 H2O + 2 H+ → CO2 + 2 Ammonium + (-)-Ureidoglycolate  (cytoplasm)
   Rhea 32282, 32280; MetaNetX MNXR95768

19. Tartronate semialdehyde reductase (TRSARr), EC 1.1.1.60
   2-Hydroxy-3-oxopropanoate + H+ + NADH → (R)-Glycerate + NAD+  (cytoplasm)
   Rhea 18847, 18846; KEGG R01745; MetaNetX MNXR100682

Genes: AEWQ_081460, AEWQ_100060